Propanoate metabolism in Bacteroides sp. D22
Subsystem of AGORA 1.03 Bacteroides sp. D22, a genome-scale metabolic model of Bacteroides sp. D22. It holds 5 reactions and 6 genes.

1. Methylmalonyl-CoA mutase (MMM2r)
   Succinyl-CoA ⇌ (R)-methylmalonyl-CoA(5-)  (cytosol)
   Genes: 585544.3.peg.249 and 585544.3.peg.250

2. methylmalonyl-CoA epimerase (MME), EC 5.1.99.1
   (R)-methylmalonyl-CoA(5-) ⇌ (S)-methylmalonyl-CoA(5-)  (cytosol)
   Genes: 585544.3.peg.3426

3. 2-Oxobutanoate formate lyase (OBTFL), EC 2.3.1, 2.3.1.54
   2-Oxobutanoate + CoA → Formate + Propanoyl-CoA  (cytosol)
   Genes: 585544.3.peg.2510

4. Phosphate acetyltransferase (PTA2), EC 2.3.1.222, 2.3.1.8
   phosphate + Propanoyl-CoA → CoA + Propanoyl phosphate  (cytosol)
   Genes: 585544.3.peg.2172

5. Propionate kinase (PPAKr), EC 2.7.2.15
   ADP + Propanoyl phosphate ⇌ ATP + propionate  (cytosol)
   Genes: 585544.3.peg.2173

Genes: 585544.3.peg.3426, 585544.3.peg.249, 585544.3.peg.250, 585544.3.peg.2510, 585544.3.peg.2173, 585544.3.peg.2172